allOutput (diCenzo-GC/S_meliloti_pSymA_swapping): Transport (part 3 of 3)
Organism: an organism or community that the file does not name
227 reactions and 441 genes.
The model file names no subsystems; reactions are grouped by the subsystem or pathway that their identifiers have in BiGG, VMH, KEGG or MetaCyc, so a group may be only a fragment of its pathway.

reaction | equation | compartment | EC | gene rule | PMID
rxn05544_c0: Dipeptide transport via ABC system (ala-leu) | H2O [cytosol] + ATP [cytosol] + Ala-Leu [extracellular space] → H+ [cytosol] + Phosphate [cytosol] + ADP [cytosol] + Ala-Leu [cytosol] | several | 3.6.3.23, 3.A.1.5.- | (Annotated_BL225C.CDS.11772 or Annotated_BL225C.CDS.12772 or Annotated_BL225C.CDS.9784 or Annotated_BL225C.CDS.9496 or Annotated_BL225C.CDS.9370 or Annotated_BL225C.CDS.12922 or Annotated_BL225C.CDS.7484 or Annotated_BL225C.CDS.13265 or Annotated_BL225C.CDS.12043 or Annotated_BL225C.CDS.11803) or (Annotated_BL225C.CDS.10988 or Annotated_BL225C.CDS.9558 or Annotated_BL225C.CDS.8894 or Annotated_BL225C.CDS.11766 or Annotated_BL225C.CDS.11908 or Annotated_BL225C.CDS.11181 or Annotated_BL225C.CDS.13384) or (Annotated_BL225C.CDS.11184 or Annotated_BL225C.CDS.12531) or (Annotated_BL225C.CDS.11907 or Annotated_BL225C.CDS.11182 or Annotated_BL225C.CDS.12919 or Annotated_BL225C.CDS.10989 or Annotated_BL225C.CDS.9366 or Annotated_BL225C.CDS.11765) or (Annotated_BL225C.CDS.10398 or Annotated_BL225C.CDS.12529) | -
rxn05545_c0: Dipeptide transport via ABC system (ala-thr) | H2O [cytosol] + ATP [cytosol] + ala-L-Thr-L [extracellular space] → H+ [cytosol] + Phosphate [cytosol] + ADP [cytosol] + ala-L-Thr-L [cytosol] | several | 3.A.1.5.- | (Annotated_BL225C.CDS.11772 or Annotated_BL225C.CDS.12772 or Annotated_BL225C.CDS.9784 or Annotated_BL225C.CDS.9496 or Annotated_BL225C.CDS.9370 or Annotated_BL225C.CDS.12922 or Annotated_BL225C.CDS.7484 or Annotated_BL225C.CDS.13265 or Annotated_BL225C.CDS.12043 or Annotated_BL225C.CDS.11803) or (Annotated_BL225C.CDS.10988 or Annotated_BL225C.CDS.9558 or Annotated_BL225C.CDS.8894 or Annotated_BL225C.CDS.11766 or Annotated_BL225C.CDS.11908 or Annotated_BL225C.CDS.11181 or Annotated_BL225C.CDS.13384) or (Annotated_BL225C.CDS.11184 or Annotated_BL225C.CDS.12531) or (Annotated_BL225C.CDS.11907 or Annotated_BL225C.CDS.11182 or Annotated_BL225C.CDS.12919 or Annotated_BL225C.CDS.10989 or Annotated_BL225C.CDS.9366 or Annotated_BL225C.CDS.11765) or (Annotated_BL225C.CDS.10398 or Annotated_BL225C.CDS.12529) | -
rxn05546_c0: Dipeptide transport via ABC system (gly-asn) | H2O [cytosol] + ATP [cytosol] + gly-asn-L [extracellular space] → H+ [cytosol] + Phosphate [cytosol] + ADP [cytosol] + gly-asn-L [cytosol] | several | 3.A.1.5.- | (Annotated_BL225C.CDS.11772 or Annotated_BL225C.CDS.12772 or Annotated_BL225C.CDS.9784 or Annotated_BL225C.CDS.9496 or Annotated_BL225C.CDS.9370 or Annotated_BL225C.CDS.12922 or Annotated_BL225C.CDS.7484 or Annotated_BL225C.CDS.13265 or Annotated_BL225C.CDS.12043 or Annotated_BL225C.CDS.11803) or (Annotated_BL225C.CDS.10988 or Annotated_BL225C.CDS.9558 or Annotated_BL225C.CDS.8894 or Annotated_BL225C.CDS.11766 or Annotated_BL225C.CDS.11908 or Annotated_BL225C.CDS.11181 or Annotated_BL225C.CDS.13384) or (Annotated_BL225C.CDS.11184 or Annotated_BL225C.CDS.12531) or (Annotated_BL225C.CDS.11907 or Annotated_BL225C.CDS.11182 or Annotated_BL225C.CDS.12919 or Annotated_BL225C.CDS.10989 or Annotated_BL225C.CDS.9366 or Annotated_BL225C.CDS.11765) or (Annotated_BL225C.CDS.10398 or Annotated_BL225C.CDS.12529) | -
rxn05547_c0: Dipeptide transport via ABC system (gly-gln) | H2O [cytosol] + ATP [cytosol] + Gly-Gln [extracellular space] → H+ [cytosol] + Phosphate [cytosol] + ADP [cytosol] + Gly-Gln [cytosol] | several | 3.6.3.23, 3.A.1.5.- | (Annotated_BL225C.CDS.11772 or Annotated_BL225C.CDS.12772 or Annotated_BL225C.CDS.9784 or Annotated_BL225C.CDS.9496 or Annotated_BL225C.CDS.9370 or Annotated_BL225C.CDS.12922 or Annotated_BL225C.CDS.7484 or Annotated_BL225C.CDS.13265 or Annotated_BL225C.CDS.12043 or Annotated_BL225C.CDS.11803) or (Annotated_BL225C.CDS.10988 or Annotated_BL225C.CDS.9558 or Annotated_BL225C.CDS.8894 or Annotated_BL225C.CDS.11766 or Annotated_BL225C.CDS.11908 or Annotated_BL225C.CDS.11181 or Annotated_BL225C.CDS.13384) or (Annotated_BL225C.CDS.11184 or Annotated_BL225C.CDS.12531) or (Annotated_BL225C.CDS.11907 or Annotated_BL225C.CDS.11182 or Annotated_BL225C.CDS.12919 or Annotated_BL225C.CDS.10989 or Annotated_BL225C.CDS.9366 or Annotated_BL225C.CDS.11765) or (Annotated_BL225C.CDS.10398 or Annotated_BL225C.CDS.12529) | -
rxn05549_c0: Deoxyribose transport via ABC system | H2O [cytosol] + ATP [cytosol] + Thyminose [extracellular space] → H+ [cytosol] + Phosphate [cytosol] + ADP [cytosol] + Thyminose [cytosol] | several | 3.6.3.17 | (Annotated_BL225C.CDS.13071 or Annotated_BL225C.CDS.12474 or Annotated_BL225C.CDS.13036) and (Annotated_BL225C.CDS.11794 or Annotated_BL225C.CDS.13356 or Annotated_BL225C.CDS.12889 or Annotated_BL225C.CDS.10726 or Annotated_BL225C.CDS.12254 or Annotated_BL225C.CDS.12475 or Annotated_BL225C.CDS.13509 or Annotated_BL225C.CDS.11083 or Annotated_BL225C.CDS.13034 or Annotated_BL225C.CDS.12893 or Annotated_BL225C.CDS.13554) and (Annotated_BL225C.CDS.12912 or Annotated_BL225C.CDS.13508 or Annotated_BL225C.CDS.9524 or Annotated_BL225C.CDS.13033 or Annotated_BL225C.CDS.11043 or Annotated_BL225C.CDS.9502 or Annotated_BL225C.CDS.11795 or Annotated_BL225C.CDS.10102 or Annotated_BL225C.CDS.11084 or Annotated_BL225C.CDS.13069 or Annotated_BL225C.CDS.13249 or Annotated_BL225C.CDS.10725 or Annotated_BL225C.CDS.13751 or Annotated_BL225C.CDS.6411 or Annotated_BL225C.CDS.13555 or Annotated_BL225C.CDS.12255 or Annotated_BL225C.CDS.9490 or Annotated_BL225C.CDS.12345 or Annotated_BL225C.CDS.12477) | -
rxn05552_c0: ethanesulfonate transport via ABC system | H2O [cytosol] + ATP [cytosol] + ethanesulfonate [extracellular space] → H+ [cytosol] + Phosphate [cytosol] + ADP [cytosol] + ethanesulfonate [cytosol] | several | - | Annotated_BL225C.CDS.13461 and Annotated_BL225C.CDS.13460 and Annotated_BL225C.CDS.13459 | -
rxn05555_c0: iron (II) transport via ABC system | H2O [cytosol] + ATP [cytosol] + Fe2+ [extracellular space] → Fe2+ [cytosol] + H+ [cytosol] + Phosphate [cytosol] + ADP [cytosol] | several | - | unknown genes | -
rxn05561_c0: fumarate transport inout via proton symport (2 H) | 2 H+ [extracellular space] + Fumarate [extracellular space] ⇌ 2 H+ [cytosol] + Fumarate [cytosol] | several | 2.A.56.-.- | Annotated_BL225C.CDS.13418 | -
rxn05585_c0: hexanesulfonate transport via ABC system | H2O [cytosol] + ATP [cytosol] + hexanesulfonate [extracellular space] → H+ [cytosol] + Phosphate [cytosol] + ADP [cytosol] + hexanesulfonate [cytosol] | several | - | Annotated_BL225C.CDS.13461 and Annotated_BL225C.CDS.13460 and Annotated_BL225C.CDS.13459 | -
rxn05594_c0: Isethionate transport via ABC system | H2O [cytosol] + ATP [cytosol] + Isethionate [extracellular space] → H+ [cytosol] + Phosphate [cytosol] + ADP [cytosol] + Isethionate [cytosol] | several | - | Annotated_BL225C.CDS.13461 and Annotated_BL225C.CDS.13460 and Annotated_BL225C.CDS.13459 | -
rxn05599_c0: cysteate transport via ABC system | H2O [cytosol] + ATP [cytosol] + L-Cysteate [extracellular space] → H+ [cytosol] + Phosphate [cytosol] + ADP [cytosol] + L-Cysteate [cytosol] | several | - | Annotated_BL225C.CDS.13461 and Annotated_BL225C.CDS.13460 and Annotated_BL225C.CDS.13459 | -
rxn05613_c0: L-methionine S-oxide transport via ABC system | H2O [cytosol] + ATP [cytosol] + L-Methionine S-oxide [extracellular space] → H+ [cytosol] + Phosphate [cytosol] + ADP [cytosol] + L-Methionine S-oxide [cytosol] | several | - | Annotated_BL225C.CDS.9850 and Annotated_BL225C.CDS.9851 and Annotated_BL225C.CDS.9852 | -
rxn05614_c0: L-methionine R-oxide transport via ABC system | H2O [cytosol] + ATP [cytosol] + L-methionine R-oxide [extracellular space] → H+ [cytosol] + Phosphate [cytosol] + ADP [cytosol] + L-methionine R-oxide [cytosol] | several | - | Annotated_BL225C.CDS.9850 and Annotated_BL225C.CDS.9851 and Annotated_BL225C.CDS.9852 | -
rxn05616_c0: magnesium transport in/out via permease (no H+) | Mg [cytosol] ⇌ Mg [extracellular space] | several | 1.A.35.-.- | ((Annotated_BL225C.CDS.7588 or Annotated_BL225C.CDS.10560) or Annotated_BL225C.CDS.8170) or (Annotated_BL225C.CDS.10803 or Annotated_BL225C.CDS.4643) | -
rxn05620_c0: MOPS transport via ABC system | H2O [cytosol] + ATP [cytosol] + MOPS [extracellular space] → H+ [cytosol] + Phosphate [cytosol] + ADP [cytosol] + MOPS [cytosol] | several | - | Annotated_BL225C.CDS.13461 and Annotated_BL225C.CDS.13460 and Annotated_BL225C.CDS.13459 | -
rxn05621_c0: methanesulfonate transport via ABC system | H2O [cytosol] + ATP [cytosol] + methanesulfonate [extracellular space] → H+ [cytosol] + Phosphate [cytosol] + ADP [cytosol] + methanesulfonate [cytosol] | several | - | Annotated_BL225C.CDS.13461 and Annotated_BL225C.CDS.13460 and Annotated_BL225C.CDS.13459 | -
rxn05625_c0: nitrite transport in via proton symport | H+ [extracellular space] + Nitrite [extracellular space] ⇌ H+ [cytosol] + Nitrite [cytosol] | several | - | Annotated_BL225C.CDS.12951 | -
rxn10121_c0: Nitrate reductase (Menaquinol-8) | 2 H+ [cytosol] + Nitrate [cytosol] + Menaquinol 8 [cytosol] ⇌ H2O [cytosol] + 2 H+ [extracellular space] + Nitrite [cytosol] + Menaquinone 8 [cytosol] | several | - | Annotated_BL225C.CDS.11683 or Annotated_BL225C.CDS.12293 or Annotated_BL225C.CDS.12291 | -
rxn05627_c0: nitrate transport in via proton symport | H+ [extracellular space] + Nitrate [extracellular space] ⇌ H+ [cytosol] + Nitrate [cytosol] | several | - | Annotated_BL225C.CDS.12951 | -
rxn10120_c0: Nitrate reductase (Ubiquinol-8) | 2 H+ [cytosol] + Nitrate [cytosol] + Ubiquinol-8 [cytosol] → Ubiquinone-8 [cytosol] + H2O [cytosol] + 2 H+ [extracellular space] + Nitrite [cytosol] | several | 1.7.99.4 | (Annotated_BL225C.CDS.11683 or unknown genes and (Annotated_BL225C.CDS.11681) and Annotated_BL225C.CDS.11682) or Annotated_BL225C.CDS.12291) or (unknown genes and (Annotated_BL225C.CDS.11327) and (Annotated_BL225C.CDS.11326))) | -
rxn05656_c0: sulfoacetate transport via ABC system | H2O [cytosol] + ATP [cytosol] + Sulfoacetate [extracellular space] → H+ [cytosol] + Phosphate [cytosol] + ADP [cytosol] + Sulfoacetate [cytosol] | several | - | Annotated_BL225C.CDS.13461 and Annotated_BL225C.CDS.13460 and Annotated_BL225C.CDS.13459 | -
rxn05667_c0: Urea transport via facilitate diffusion | Urea [extracellular space] ⇌ Urea [cytosol] | several | - | unknown genes | -
rxn05682_c0: allantoin transport in via proton symport | H+ [extracellular space] + Allantoin [extracellular space] ⇌ H+ [cytosol] + Allantoin [cytosol] | several | - | Annotated_BL225C.CDS.7541 | -
rxn08139: L-arabinose ABC transport | H2O [cytosol] + ATP [cytosol] + L-Arabinose [extracellular space] → H+ [cytosol] + Phosphate [cytosol] + ADP [cytosol] + L-Arabinose [cytosol] | several | - | Annotated_BL225C.CDS.12214 and Annotated_BL225C.CDS.12213 and Annotated_BL225C.CDS.12212 | -
rxn08784: L-leucine ABC transport | H2O [cytosol] + ATP [cytosol] + L-Leucine [extracellular space] → H+ [cytosol] + Phosphate [cytosol] + ADP [cytosol] + L-Leucine [cytosol] | several | 3.6.3.22 | Annotated_BL225C.CDS.10397 and Annotated_BL225C.CDS.10398 and Annotated_BL225C.CDS.10399 and Annotated_BL225C.CDS.10400 | -
rxn08875: Maltotriose ABC transport | H2O [cytosol] + ATP [cytosol] + Amylotriose [extracellular space] → H+ [cytosol] + Phosphate [cytosol] + ADP [cytosol] + Amylotriose [cytosol] | several | 3.6.3.18 | Annotated_BL225C.CDS.13062 and Annotated_BL225C.CDS.13061 and Annotated_BL225C.CDS.13060 and Annotated_BL225C.CDS.13059 | -
rxn09269_c0: succinate transport via proton symport (2 H) (periplasm) | 2 H+ [extracellular space] + Succinate [extracellular space] ⇌ 2 H+ [cytosol] + Succinate [cytosol] | several | - | Annotated_BL225C.CDS.13418 | -
rxn09269lm_c0: L-malate transport via proton symport (2 H) (periplasm) | 2 H+ [extracellular space] + L-Malate [extracellular space] ⇌ 2 H+ [cytosol] + L-Malate [cytosol] | several | - | Annotated_BL225C.CDS.13418 | -
rxn10043_c0: cytochrome-c oxidase (H+/e- = 2) | 6 H+ [cytosol] + 2 Cytochrome c2+ [cytosol] + 0.5 O2 [cytosol] ⇌ H2O [cytosol] + 4 H+ [extracellular space] + 2 Cytochrome c3+ [cytosol] | several | 1.9.3.1 | (Annotated_BL225C.CDS.12450 or Annotated_BL225C.CDS.569) and Annotated_BL225C.CDS.9825 and (Annotated_BL225C.CDS.7662 or Annotated_BL225C.CDS.12450) and (Annotated_BL225C.CDS.7661 or Annotated_BL225C.CDS.13199 or Annotated_BL225C.CDS.12452) | -
rxn10113_c0: cytochrome oxidase bo3 (ubiquinol-8: 2.5 protons) | 2.5 H+ [cytosol] + 0.5 O2 [cytosol] + Ubiquinol-8 [cytosol] → Ubiquinone-8 [cytosol] + H2O [cytosol] + 2.5 H+ [extracellular space] | several | - | Annotated_BL225C.CDS.13618 or Annotated_BL225C.CDS.13616 or unknown genes and Annotated_BL225C.CDS.8705 and Annotated_BL225C.CDS.8704 and unknown gene) or Annotated_BL225C.CDS.13619 or unknown genes and Annotated_BL225C.CDS.10033) or Annotated_BL225C.CDS.13617 | -
rxn10116_c0: Glucose dehydrogenase (ubiquinone-8 as acceptor) | Ubiquinone-8 [cytosol] + H2O [extracellular space] + D-Glucose [extracellular space] → H+ [extracellular space] + GLCN [extracellular space] + Ubiquinol-8 [cytosol] | several | - | Annotated_BL225C.CDS.7738 | -
rxn10122_c0: NADH dehydrogenase (ubiquinone-8 & 3.5 protons) | NADH [cytosol] + Ubiquinone-8 [cytosol] + 4.5 H+ [cytosol] ⇌ NAD [cytosol] + 3.5 H+ [extracellular space] + Ubiquinol-8 [cytosol] | several | 1.6.5.3 | (Annotated_BL225C.CDS.8042 or Annotated_BL225C.CDS.11858) and (Annotated_BL225C.CDS.8043 or Annotated_BL225C.CDS.11855 or Annotated_BL225C.CDS.11857) and (Annotated_BL225C.CDS.8041 or Annotated_BL225C.CDS.11859) and (Annotated_BL225C.CDS.11853 or Annotated_BL225C.CDS.8045) and (Annotated_BL225C.CDS.8035 or Annotated_BL225C.CDS.11848 or Annotated_BL225C.CDS.8037) and (Annotated_BL225C.CDS.11843 or Annotated_BL225C.CDS.8039) and (Annotated_BL225C.CDS.8031 or Annotated_BL225C.CDS.11851) and (Annotated_BL225C.CDS.8040 or Annotated_BL225C.CDS.11844) and (Annotated_BL225C.CDS.11854 or Annotated_BL225C.CDS.8044) and (Annotated_BL225C.CDS.11847 or Annotated_BL225C.CDS.8036) and (Annotated_BL225C.CDS.8038 or Annotated_BL225C.CDS.11846) and (Annotated_BL225C.CDS.8032 or Annotated_BL225C.CDS.11850) and (Annotated_BL225C.CDS.5108 or Annotated_BL225C.CDS.8030) and (Annotated_BL225C.CDS.8033 or Annotated_BL225C.CDS.11849) | -
rxn10125_c0: NAD(P) transhydrogenase | NADH [cytosol] + NADP [cytosol] + 2 H+ [extracellular space] ⇌ NAD [cytosol] + NADPH [cytosol] + 2 H+ [cytosol] | several | 1.6.1.1 | (Annotated_BL225C.CDS.9822 and (Annotated_BL225C.CDS.9824 or Annotated_BL225C.CDS.9823)) or Annotated_BL225C.CDS.8616 | -
rxn10133_c0: 3-phenylpropionate transport via proton symport, reversible | H+ [extracellular space] + Phenylpropanoate [extracellular space] ⇌ H+ [cytosol] + Phenylpropanoate [cytosol] | several | - | Annotated_BL225C.CDS.8721 | -
rxn10168_c0: Potassium ABC transporter | H2O [cytosol] + ATP [cytosol] + K+ [extracellular space] → K+ [cytosol] + H+ [cytosol] + Phosphate [cytosol] + ADP [cytosol] | several | 3.6.3.10, 3.6.3.12, 7.2.2.d | Annotated_BL225C.CDS.10880 and Annotated_BL225C.CDS.10878 and Annotated_BL225C.CDS.10879 | -
rxn10174_c0: maltohexaose transport via ABC system | H2O [cytosol] + ATP [cytosol] + Maltohexaose [extracellular space] → H+ [cytosol] + Phosphate [cytosol] + ADP [cytosol] + Maltohexaose [cytosol] | several | - | ((Annotated_BL225C.CDS.12668 or Annotated_BL225C.CDS.13566 or Annotated_BL225C.CDS.13218 or Annotated_BL225C.CDS.13059 or Annotated_BL225C.CDS.12572 or Annotated_BL225C.CDS.9473 or Annotated_BL225C.CDS.12701 or Annotated_BL225C.CDS.13645) or (Annotated_BL225C.CDS.12704 or Annotated_BL225C.CDS.13644 or Annotated_BL225C.CDS.12361 or Annotated_BL225C.CDS.13062) or (Annotated_BL225C.CDS.12703 or Annotated_BL225C.CDS.13646 or Annotated_BL225C.CDS.13061 or Annotated_BL225C.CDS.13568) or (Annotated_BL225C.CDS.11358 or Annotated_BL225C.CDS.9472 or Annotated_BL225C.CDS.12702 or Annotated_BL225C.CDS.13647 or Annotated_BL225C.CDS.13060 or Annotated_BL225C.CDS.13569)) or ((Annotated_BL225C.CDS.10954)) | -
rxn10473_c0: chlorideion transport out via diffusion | Cl- [extracellular space] ⇌ Cl- [cytosol] | several | - | unknown gene | -
rxn10806_c0: cytochrome oxidase bd (menaquinol-8: 2 protons) | 2 H+ [cytosol] + 0.5 O2 [cytosol] + Menaquinol 8 [cytosol] → H2O [cytosol] + 2 H+ [extracellular space] + Menaquinone 8 [cytosol] | several | - | Annotated_BL225C.CDS.13616 or Annotated_BL225C.CDS.13619 or Annotated_BL225C.CDS.13617 or Annotated_BL225C.CDS.13618 or Annotated_BL225C.CDS.8704 or Annotated_BL225C.CDS.10033 or Annotated_BL225C.CDS.8705 | -
rxn11268_c0: phosphate ABC transporter permease protein | PPi [cytosol] + H+ [cytosol] → H+ [extracellular space] + PPi [extracellular space] | several | - | Annotated_BL225C.CDS.7530 or Annotated_BL225C.CDS.10427 | -
rxn12848_c0: Gly-Cys ABC transporters | H2O [cytosol] + ATP [cytosol] + Gly-Cys [extracellular space] → Phosphate [cytosol] + ADP [cytosol] + Gly-Cys [cytosol] | several | 3.A.1.5.- | (Annotated_BL225C.CDS.11772 or Annotated_BL225C.CDS.12772 or Annotated_BL225C.CDS.9784 or Annotated_BL225C.CDS.9496 or Annotated_BL225C.CDS.9370 or Annotated_BL225C.CDS.12922 or Annotated_BL225C.CDS.7484 or Annotated_BL225C.CDS.13265 or Annotated_BL225C.CDS.12043 or Annotated_BL225C.CDS.11803) or (Annotated_BL225C.CDS.10988 or Annotated_BL225C.CDS.9558 or Annotated_BL225C.CDS.8894 or Annotated_BL225C.CDS.11766 or Annotated_BL225C.CDS.11908 or Annotated_BL225C.CDS.11181 or Annotated_BL225C.CDS.13384) or (Annotated_BL225C.CDS.11184 or Annotated_BL225C.CDS.12531) or (Annotated_BL225C.CDS.11907 or Annotated_BL225C.CDS.11182 or Annotated_BL225C.CDS.12919 or Annotated_BL225C.CDS.10989 or Annotated_BL225C.CDS.9366 or Annotated_BL225C.CDS.11765) or (Annotated_BL225C.CDS.10398 or Annotated_BL225C.CDS.12529) | -
rxn12849_c0: Gly-Leu ABC transporters | H2O [cytosol] + ATP [cytosol] + Gly-Leu [extracellular space] → Phosphate [cytosol] + ADP [cytosol] + Gly-Leu [cytosol] | several | 3.A.1.5.- | (Annotated_BL225C.CDS.11772 or Annotated_BL225C.CDS.12772 or Annotated_BL225C.CDS.9784 or Annotated_BL225C.CDS.9496 or Annotated_BL225C.CDS.9370 or Annotated_BL225C.CDS.12922 or Annotated_BL225C.CDS.7484 or Annotated_BL225C.CDS.13265 or Annotated_BL225C.CDS.12043 or Annotated_BL225C.CDS.11803) or (Annotated_BL225C.CDS.10988 or Annotated_BL225C.CDS.9558 or Annotated_BL225C.CDS.8894 or Annotated_BL225C.CDS.11766 or Annotated_BL225C.CDS.11908 or Annotated_BL225C.CDS.11181 or Annotated_BL225C.CDS.13384) or (Annotated_BL225C.CDS.11184 or Annotated_BL225C.CDS.12531) or (Annotated_BL225C.CDS.11907 or Annotated_BL225C.CDS.11182 or Annotated_BL225C.CDS.12919 or Annotated_BL225C.CDS.10989 or Annotated_BL225C.CDS.9366 or Annotated_BL225C.CDS.11765) or (Annotated_BL225C.CDS.10398 or Annotated_BL225C.CDS.12529) | -
rxn12850_c0: Gly-Phe ABC transporters | H2O [cytosol] + ATP [cytosol] + Gly-Phe [extracellular space] → Phosphate [cytosol] + ADP [cytosol] + Gly-Phe [cytosol] | several | 3.A.1.5.- | (Annotated_BL225C.CDS.11772 or Annotated_BL225C.CDS.12772 or Annotated_BL225C.CDS.9784 or Annotated_BL225C.CDS.9496 or Annotated_BL225C.CDS.9370 or Annotated_BL225C.CDS.12922 or Annotated_BL225C.CDS.7484 or Annotated_BL225C.CDS.13265 or Annotated_BL225C.CDS.12043 or Annotated_BL225C.CDS.11803) or (Annotated_BL225C.CDS.10988 or Annotated_BL225C.CDS.9558 or Annotated_BL225C.CDS.8894 or Annotated_BL225C.CDS.11766 or Annotated_BL225C.CDS.11908 or Annotated_BL225C.CDS.11181 or Annotated_BL225C.CDS.13384) or (Annotated_BL225C.CDS.11184 or Annotated_BL225C.CDS.12531) or (Annotated_BL225C.CDS.11907 or Annotated_BL225C.CDS.11182 or Annotated_BL225C.CDS.12919 or Annotated_BL225C.CDS.10989 or Annotated_BL225C.CDS.9366 or Annotated_BL225C.CDS.11765) or (Annotated_BL225C.CDS.10398 or Annotated_BL225C.CDS.12529) | -
rxn12851_c0: Gly-Try ABC transporters | H2O [cytosol] + ATP [cytosol] + Gly-Tyr [extracellular space] → Phosphate [cytosol] + ADP [cytosol] + Gly-Tyr [cytosol] | several | 3.A.1.5.- | (Annotated_BL225C.CDS.11772 or Annotated_BL225C.CDS.12772 or Annotated_BL225C.CDS.9784 or Annotated_BL225C.CDS.9496 or Annotated_BL225C.CDS.9370 or Annotated_BL225C.CDS.12922 or Annotated_BL225C.CDS.7484 or Annotated_BL225C.CDS.13265 or Annotated_BL225C.CDS.12043 or Annotated_BL225C.CDS.11803) or (Annotated_BL225C.CDS.10988 or Annotated_BL225C.CDS.9558 or Annotated_BL225C.CDS.8894 or Annotated_BL225C.CDS.11766 or Annotated_BL225C.CDS.11908 or Annotated_BL225C.CDS.11181 or Annotated_BL225C.CDS.13384) or (Annotated_BL225C.CDS.11184 or Annotated_BL225C.CDS.12531) or (Annotated_BL225C.CDS.11907 or Annotated_BL225C.CDS.11182 or Annotated_BL225C.CDS.12919 or Annotated_BL225C.CDS.10989 or Annotated_BL225C.CDS.9366 or Annotated_BL225C.CDS.11765) or (Annotated_BL225C.CDS.10398 or Annotated_BL225C.CDS.12529) | -
rxn05516_c0: cadmium transport out via ABC system | H2O [cytosol] + ATP [cytosol] + Cd2+ [cytosol] → H+ [cytosol] + Phosphate [cytosol] + ADP [cytosol] + Cd2+ [extracellular space] | several | 3.6.3.3, 3.6.3.46, 3.A.3.-.- | Annotated_BL225C.CDS.12381 or Annotated_BL225C.CDS.10366 or Annotated_BL225C.CDS.10634 | -
rxn10343_c0: Mercury (Hg+2) ABC transporter | H2O [cytosol] + ATP [cytosol] + Hg2+ [cytosol] → H+ [cytosol] + Phosphate [cytosol] + ADP [cytosol] + Hg2+ [extracellular space] | several | - | Annotated_BL225C.CDS.12381 or Annotated_BL225C.CDS.10366 or Annotated_BL225C.CDS.10634 | -
rxn10344_c0: Lead (Pb+2) ABC transporter | H2O [cytosol] + ATP [cytosol] + Pb [cytosol] → H+ [cytosol] + Phosphate [cytosol] + ADP [cytosol] + Pb [extracellular space] | several | - | Annotated_BL225C.CDS.12381 or Annotated_BL225C.CDS.10366 or Annotated_BL225C.CDS.10634 | -
rxn08853: L-lysine ABC transport | H2O [cytosol] + ATP [cytosol] + L-Lysine [extracellular space] → H+ [cytosol] + Phosphate [cytosol] + ADP [cytosol] + L-Lysine [cytosol] | several | 3.6.3.21 | Annotated_BL225C.CDS.10985 and Annotated_BL225C.CDS.10986 and Annotated_BL225C.CDS.10987 and Annotated_BL225C.CDS.10988 and Annotated_BL225C.CDS.10989 | -
rxn05305_c0: LYSt3r | H+ [extracellular space] + L-Lysine [cytosol] ⇌ H+ [cytosol] + L-Lysine [extracellular space] | several | - | Annotated_BL225C.CDS.9059 | -
rxn08946: manganese (Mn+2) transport out via proton antiport (periplasm) | Mn2+ [cytosol] + H+ [extracellular space] ⇌ H+ [cytosol] + Mn2+ [extracellular space] | several | - | Annotated_BL225C.CDS.9342 | -
rxn05149_c0: Manganese-ABC transport | H2O [cytosol] + ATP [cytosol] + Mn2+ [extracellular space] → Mn2+ [cytosol] + H+ [cytosol] + Phosphate [cytosol] + ADP [cytosol] | several | 3.6.3.35, 3.A.1.15.-, 7.2.2.c | Annotated_BL225C.CDS.9988 and Annotated_BL225C.CDS.9989 and Annotated_BL225C.CDS.9987 and Annotated_BL225C.CDS.9990 | -
rxn09046: L-ornithine ABC transport | H2O [cytosol] + ATP [cytosol] + Ornithine [extracellular space] → H+ [cytosol] + Phosphate [cytosol] + ADP [cytosol] + Ornithine [cytosol] | several | 3.6.3.21 | Annotated_BL225C.CDS.8250 and Annotated_BL225C.CDS.8249 and Annotated_BL225C.CDS.8248 and Annotated_BL225C.CDS.8247 | -
rxn10131_c0: arginine/ornithine antiporter | Ornithine [cytosol] + L-Arginine [extracellular space] ⇌ L-Arginine [cytosol] + Ornithine [extracellular space] | several | - | Annotated_BL225C.CDS.12106 or Annotated_BL225C.CDS.12107 | -
rxnBLTPcpd00149: Cobalt ABC transport | H2O [cytosol] + ATP [cytosol] + Co2+ [extracellular space] → Co2+ [cytosol] + H+ [cytosol] + Phosphate [cytosol] + ADP [cytosol] | several | - | Annotated_BL225C.CDS.13316 and Annotated_BL225C.CDS.13315 and Annotated_BL225C.CDS.13314 | -
rxn10474_c0: cobalt transport in/out via permease (no H+) | Co2+ [cytosol] ⇌ Co2+ [extracellular space] | several | - | (Annotated_BL225C.CDS.7588 or Annotated_BL225C.CDS.10560) or (Annotated_BL225C.CDS.10803 or Annotated_BL225C.CDS.4643) | -
rxn05150_c0: Zinc-ABC transport | H2O [cytosol] + ATP [cytosol] + Zn2+ [extracellular space] → Zn2+ [cytosol] + H+ [cytosol] + Phosphate [cytosol] + ADP [cytosol] | several | 3.A.1.15.-, 7.2.2.s | Annotated_BL225C.CDS.8859 and Annotated_BL225C.CDS.8860 and Annotated_BL225C.CDS.8858 | -
rxn05315_c0: ZN2t4 | Zn2+ [cytosol] + H+ [extracellular space] + K+ [extracellular space] ⇌ K+ [cytosol] + H+ [cytosol] + Zn2+ [extracellular space] | several | - | Annotated_BL225C.CDS.8944 | -
rxn05160_c0: D-Ribose ABC transport | H2O [cytosol] + ATP [cytosol] + D-Ribose [extracellular space] → H+ [cytosol] + Phosphate [cytosol] + ADP [cytosol] + D-Ribose [cytosol] | several | 3.6.3.17 | (Annotated_BL225C.CDS.13071 or Annotated_BL225C.CDS.12474 or Annotated_BL225C.CDS.13036) and (Annotated_BL225C.CDS.11794 or Annotated_BL225C.CDS.13356 or Annotated_BL225C.CDS.12889 or Annotated_BL225C.CDS.10726 or Annotated_BL225C.CDS.12254 or Annotated_BL225C.CDS.12475 or Annotated_BL225C.CDS.13509 or Annotated_BL225C.CDS.11083 or Annotated_BL225C.CDS.13034 or Annotated_BL225C.CDS.12893 or Annotated_BL225C.CDS.13554) and (Annotated_BL225C.CDS.12912 or Annotated_BL225C.CDS.13508 or Annotated_BL225C.CDS.9524 or Annotated_BL225C.CDS.13033 or Annotated_BL225C.CDS.11043 or Annotated_BL225C.CDS.9502 or Annotated_BL225C.CDS.11795 or Annotated_BL225C.CDS.10102 or Annotated_BL225C.CDS.11084 or Annotated_BL225C.CDS.13069 or Annotated_BL225C.CDS.13249 or Annotated_BL225C.CDS.10725 or Annotated_BL225C.CDS.13751 or Annotated_BL225C.CDS.6411 or Annotated_BL225C.CDS.13555 or Annotated_BL225C.CDS.12255 or Annotated_BL225C.CDS.9490 or Annotated_BL225C.CDS.12345 or Annotated_BL225C.CDS.12477) | -
rxn05644_c0: D-ribose transport out via ABC system | H2O [cytosol] + ATP [cytosol] + D-Ribose [cytosol] → H+ [cytosol] + Phosphate [cytosol] + ADP [cytosol] + D-Ribose [extracellular space] | several | 3.A.1.2.- | (Annotated_BL225C.CDS.13071 or Annotated_BL225C.CDS.12474 or Annotated_BL225C.CDS.13036) and (Annotated_BL225C.CDS.11794 or Annotated_BL225C.CDS.13356 or Annotated_BL225C.CDS.12889 or Annotated_BL225C.CDS.10726 or Annotated_BL225C.CDS.12254 or Annotated_BL225C.CDS.12475 or Annotated_BL225C.CDS.13509 or Annotated_BL225C.CDS.11083 or Annotated_BL225C.CDS.13034 or Annotated_BL225C.CDS.12893 or Annotated_BL225C.CDS.13554) and (Annotated_BL225C.CDS.12912 or Annotated_BL225C.CDS.13508 or Annotated_BL225C.CDS.9524 or Annotated_BL225C.CDS.13033 or Annotated_BL225C.CDS.11043 or Annotated_BL225C.CDS.9502 or Annotated_BL225C.CDS.11795 or Annotated_BL225C.CDS.10102 or Annotated_BL225C.CDS.11084 or Annotated_BL225C.CDS.13069 or Annotated_BL225C.CDS.13249 or Annotated_BL225C.CDS.10725 or Annotated_BL225C.CDS.13751 or Annotated_BL225C.CDS.6411 or Annotated_BL225C.CDS.13555 or Annotated_BL225C.CDS.12255 or Annotated_BL225C.CDS.9490 or Annotated_BL225C.CDS.12345 or Annotated_BL225C.CDS.12477) | -
rxn05528_c0: Copper export via ATPase | H2O [cytosol] + ATP [cytosol] + Cu2+ [cytosol] → H+ [cytosol] + Phosphate [cytosol] + ADP [cytosol] + Cu2+ [extracellular space] | several | 3.6.3.-, 3.6.3.4, 3.A.3.-.- | (Annotated_BL225C.CDS.11264) or (Annotated_BL225C.CDS.11503 or Annotated_BL225C.CDS.10634 or Annotated_BL225C.CDS.11502) | -
rxn10481_c0: Copper transport via ABC system | H2O [cytosol] + ATP [cytosol] + Cu2+ [extracellular space] → H+ [cytosol] + Phosphate [cytosol] + ADP [cytosol] + Cu2+ [cytosol] | several | - | (Annotated_BL225C.CDS.11264) or (Annotated_BL225C.CDS.11503 or Annotated_BL225C.CDS.10634 or Annotated_BL225C.CDS.11502) | -